glycine cleavage in an organism or community that the file does not name
Subsystem of Cecum.out.p_ctg.gfa.seq.fa.len.linear.fa.bin.684 (ParkinsonLab/ChickenGIT_modeling), a genome-scale metabolic model of an organism or community that the file does not name. It holds 9 reactions and 5 genes.

reaction | equation | compartment | EC | gene rule | PMID
pyruvate:NAD+ 2-oxidoreductase (CoA-acetylating) | Pyruvate + NAD + CoA => CO2 + NADH + Acetyl-CoA | cytosol | 1.8.1.4, 1.6.4.3 | sequence_5_109041_110417 | -
glycine synthase | NAD + Glycine + Tetrahydrofolate => CO2 + NADH + NH3 + 5-10-Methylenetetrahydrofolate | cytosol | 2.1.2.10 | sequence_11_6163_4979 or sequence_5_105279_106550 or sequence_11_7700_6618 or sequence_5_103742_104824 or sequence_5_109041_110417 | -
Dihydrolipoamide:NAD+ oxidoreductase | NAD + Dihydrolipoamide <=> H+ + NADH + Lipoamide | cytosol | 1.8.1.4, 1.6.4.3 | sequence_5_109041_110417 | -
2-oxoadipate dehydrogenase complex | H+ + NAD + CoA + 2-Oxoadipate => CO2 + NADH + Glutaryl-CoA | cytosol | 1.8.1.4, 1.6.4.3 | sequence_5_109041_110417 | -
S-Aminomethyldihydrolipoylprotein:(6S)-tetrahydrofolate aminomethyltransferase (ammonia-forming) | H2O + 5-10-Methenyltetrahydrofolate <=> H+ + 5-Formyltetrahydrofolate | cytosol | 2.1.2.10 | sequence_11_7700_6618 or sequence_5_103742_104824 | -
S-aminomethyldihydrolipoylprotein:(6S)-tetrahydrofolate aminomethyltransferase (ammonia-forming) | Tetrahydrofolate + S-Aminomethyldihydrolipoylprotein => NH3 + 5-10-Methylenetetrahydrofolate + Dihydrolipolprotein | cytosol | 2.1.2.10 | sequence_11_7700_6618 or sequence_5_103742_104824 | -
dihydrolipoylprotein:NAD+ oxidoreductase | NAD + Dihydrolipolprotein <=> H+ + NADH + Lipoylprotein | cytosol | 1.8.1.4, 1.6.4.3 | sequence_5_109041_110417 | -
2-Oxoglutarate dehydrogenase complex | NAD + CoA + 2-Oxoglutarate => CO2 + NADH + Succinyl-CoA | cytosol | 1.8.1.4, 1.6.4.3 | sequence_5_109041_110417 | -
enzyme N6-(dihydrolipoyl)lysine:NAD+ oxidoreductase | NAD + Dihydrolipoamide-E <=> H+ + NADH + Enzyme N6-(lipoyl)lysine | cytosol | 1.8.1.4, 1.6.4.3 | sequence_5_109041_110417 | -

Genes: sequence_5_109041_110417, sequence_11_6163_4979, sequence_5_105279_106550, sequence_11_7700_6618, sequence_5_103742_104824